1127122.3 (emmamglass/PATHGENN): Glycerophospholipid metabolism
Organism: Helicobacter pylori XZ274
15 reactions and 11 genes.
The model file names no subsystems; reactions are grouped by the subsystem or pathway that their identifiers have in BiGG, VMH, KEGG or MetaCyc, so a group may be only a fragment of its pathway.
The model names genes by KEGG entries, such as lbj:LBJ_1632. These are probably homologs, not this organism's own genes.

1. Phsophatidyl-L-serine carboxy-lyase (rxn06090_c), EC 4.1.1.65
   ps_BS + H+ <-> Phosphatidylethanolamine + CO2  (cytosol)
   Genes: lbj:LBJ_1632 or hey:MWE_0058

2. Phosphatidylethanolamine phosphatidohydrolase (rxn06086_c), EC 3.1.4.4
   H2O + Phosphatidylethanolamine <-> H+ + Aminoethanol + 1,2-diacyl-sn-glycerol 3-phosphate  (cytosol)
   Genes: hmr:Hipma_0927

3. CTP:phosphatidate cytidyltransferase (rxn06043_c), EC 2.7.7.41
   CTP + 1,2-diacyl-sn-glycerol 3-phosphate <-> CDP-diacylglycerol + PPi  (cytosol)
   Genes: hey:MWE_0290

4. CDPdiacylglycerol:sn-glycerol-3-phosphate 3-phosphatidyltransferase (rxn06045_c), EC 2.7.8.5
   Glycerol-3-phosphate + CDP-diacylglycerol <-> CMP + H+ + Phosphatidylglycerophosphate  (cytosol)
   Genes: hpx:HMPREF0462_0491

5. Phosphatidylglycerophosphate phosphohydrolase (rxn06080_c), EC 3.1.3.27
   Phosphatidylglycerophosphate + H2O <-> Phosphate + Phosphatidylglycerol  (cytosol)
   Genes: hey:MWE_0758

6. cardiolipin synthase (rxn07267_c), EC 2.7.8.-
   2 Phosphatidylglycerol <-> Glycerol + Cardiolipin  (cytosol)
   Genes: acit:HPK19_19135

7. CDPdiacylglycerol phosphatidylhydrolase (rxn06041_c), EC 3.6.1.26
   H2O + CDP-diacylglycerol <-> CMP + 2 H+ + 1,2-diacyl-sn-glycerol 3-phosphate  (cytosol)
   Genes: hey:MWE_0569

8. Phosphatidylcholine phosphatidohydrolase (rxn05963_c), EC 3.1.4.4
   Lecithin + H2O <-> Choline + H+ + 1,2-diacyl-sn-glycerol 3-phosphate  (cytosol)
   Genes: hmr:Hipma_0927

9. Phosphatidylethanolamine 2-acylhydrolase (rxn06088_c), EC 3.1.1.4
   H2O + Phosphatidylethanolamine <-> L-2-Lysophosphatidylethanolamine + Carboxylic acid + H+  (cytosol)
   Genes: hey:MWE_1025

10. Phosphatidylserine 1-acylhydrolase (rxn06562_c), EC 3.1.1.32
   H2O + ps_BS <-> 2-Acyl-sn-glycero-3-phosphoserine + Carboxylic acid + H+  (cytosol)
   Genes: hey:MWE_1025

11. Phosphatidylethanolamine 1-acylhydrolase (rxn06089_c), EC 3.1.1.32
   H2O + Phosphatidylethanolamine <-> L-1-Lysophosphatidylethanolamine + Carboxylic acid + H+  (cytosol)
   Genes: hey:MWE_1025

12. 1.1.1.8-RXN (rxn37873_c), EC 1.1.1.94
   Glycerol-3-phosphate + NAD <-> Glycerone-phosphate + NADH + H+  (cytosol)
   Genes: hpy:HP0961 or hpyr:K747_06110

13. Glycerol-3-Phosphate Dehydrogenase (Nad(P)+)-(Nadp) (rxn31786_c), EC 1.1.1.94
   NADP + Glycerol-3-phosphate <-> NADPH + H+ + Glycerone-phosphate  (cytosol)
   Genes: hpy:HP0961 or hpyr:K747_06110

14. Phosphatidylcholine 2-acylhydrolase (rxn15169_c), EC 3.1.1.4
   H2O + Lecithin <-> 2-Lysolecithin + Fatty acid + H+  (cytosol)
   Genes: hey:MWE_1025

15. Phosphatidylcholine 1-acylhydrolase (rxn15170_c), EC 3.1.1.32
   H2O + Lecithin <-> 3-Lysolecithin + H+ + Fatty acid  (cytosol)
   Genes: hey:MWE_1025